Citric acid cycle in Helicobacter pylori Hp H 44
Subsystem of AGORA2 Helicobacter pylori Hp H 44, a genome-scale metabolic model of Helicobacter pylori Hp H 44, version 2.01. It holds 15 reactions and 17 genes.
Reactions are grouped by the subsystem they have in other AGORA2 strains.

- Citrate <-> cis-Aconitate + H2O in the cytoplasm. aconitase (half-reaction A, Citrate hydro-lyase) (EC 4.2.1.3), encoded by AYS73_RS04710.
- cis-Aconitate + H2O <-> Isocitrate in the cytoplasm. aconitase (half-reaction B, Isocitrate hydro-lyase) (EC 4.2.1.3), encoded by AYS73_RS04710.
- Isocitrate + NADP+ -> 2-Oxoglutarate + CO2 + NADPH in the cytoplasm. Isocitrate Dehydrogenase (NADP) (EC 1.1.1.42), encoded by 992049.3.108_7.peg.
- CO2 + Reduced ferredoxin + Succinyl-CoA <-> 2-Oxoglutarate + CoA + Oxidized ferredoxin + H+ in the cytoplasm. 2-oxoglutarate synthase (rev) (EC 1.2.7.3), encoded by 992049.3.658_16.peg or 992049.3.659_14.peg or 992049.3.660_15.peg or 992049.3.661_17.peg.
- Citrate + CoA + H+ <-> Acetyl-CoA + H2O + Oxaloacetate in the cytoplasm. Oxaloacetate synthase, reversible (EC 2.3.3.1, 2.3.3.3, 4.1.3.7), encoded by 992049.3.107.peg.
- FAD + L-malate <-> FADH2 + Oxaloacetate in the cytoplasm. (S)-Malate:FAD oxidoreductase (EC 1.1.5.4), encoded by WP_000061424.1 or AYS73_RS00770.
- ITP(3-) + Oxaloacetate -> CO2 + IDP(3-) + Phosphoenolpyruvate in the cytoplasm. ITP oxaloacetate carboxy lyase adding ITP phosphoenolpyruvate forming, irreversible, encoded by AYS73_RS05020.
- FADH2 + Ubiquinone-8 <-> FAD + Ubiquinol-8 in the cytoplasm. succinate dehyrdogenase (EC 1.3.99.1), encoded by AYS73_RS01290 and AYS73_RS01295.
- Fumarate + Menaquinol 8 -> Menaquinone 8 + Succinate in the cytoplasm. fumarate reductase (EC 1.3.99.1), encoded by 992049.3.269_22.peg or 992049.3.270_25.peg.
- L-malate + Menaquinone 8 -> Menaquinol 8 + Oxaloacetate in the cytoplasm. Malate dehydrogenase (menaquinone 8 as acceptor) (EC 1.1.5.4), encoded by 992049.3.161_40.peg.
- FAD + Succinate <-> FADH2 + Fumarate in the cytoplasm. succinate dehydrogenase (EC 1.3.5.2), encoded by (AYS73_RS01295 and AYS73_RS01290 and unknown gene) or WP_000705966.1.
- 2-Demethylmenaquinol 8 + Fumarate -> 2-Demethylmenaquinone 8 + Succinate in the cytoplasm. fumarate reductase (EC 1.3.99.1), encoded by 992049.3.269_22.peg or 992049.3.270_25.peg.
- Fumarate + Ubiquinol-8 -> Ubiquinone-8 + Succinate in the cytoplasm. fumarate reductase (EC 1.3.99.1), no gene assigned.
- Fumarate + H2O <-> L-malate in the cytoplasm. Fumarase (EC 4.2.1.2), encoded by 992049.3.1439_36.peg.
- L-malate + Ubiquinone-8 -> Oxaloacetate + Ubiquinol-8 in the cytoplasm. Malate dehydrogenase (ubiquinone 8 as acceptor) (EC 1.1.5.4), encoded by 992049.3.161_40.peg.